One subsystem of AGORA2 Staphylococcus aureus M1248, a genome-scale metabolic model of Staphylococcus aureus M1248, version 2.01: 20 reactions and 19 genes.

1. Deoxyribokinase, EC 2.7.1.15
   ATP + 2-deoxy-D-ribose => 2-deoxy-D-ribose 5-phosphate(2-) + ADP + proton  (cytosol)
   Genes: U7C_RS05135

2. 2-Deoxy-D-ribose-5-phosphate acetaldehyde-lyase, EC 4.1.2.4
   2-deoxy-D-ribose 5-phosphate(2-) <=> Acetaldehyde + Glyceraldehyde 3-phosphate  (cytosol)
   Genes: U7C_RS04495 or U7C_RS14395

3. Transaldolase, EC 2.2.1.2
   Glyceraldehyde 3-phosphate + Sedoheptulose 7-phosphate <=> D-Erythrose 4-phosphate + D-Fructose 6-phosphate  (cytosol)
   Genes: 1158479.3.1658_41.peg

4. Sedoheptulose 1,7-bisphosphate D-glyceraldehyde-3-phosphate-lyase, EC 4.1.2.13
   Sedoheptulose 1,7-bisphosphate <=> Dihydroxyacetone phosphate + D-Erythrose 4-phosphate  (cytosol)
   Genes: U7C_RS14335 or U7C_RS16685

5. Transketolase, EC 2.2.1.1
   D-Erythrose 4-phosphate + D-xylulose 5-phosphate(2-) <=> D-Fructose 6-phosphate + Glyceraldehyde 3-phosphate  (cytosol)
   Genes: 1158479.3.1220_42.peg

6. Transketolase, EC 2.2.1.1
   alpha-D-Ribose 5-phosphate + D-xylulose 5-phosphate(2-) <=> Glyceraldehyde 3-phosphate + Sedoheptulose 7-phosphate  (cytosol)
   Genes: 1158479.3.1220_42.peg

7. ATPSedoheptulose 7-phosphate 1-phosphotransferase, EC 2.7.1.11
   ATP + Sedoheptulose 7-phosphate => ADP + proton + Sedoheptulose 1,7-bisphosphate  (cytosol)
   Genes: U7C_RS11900

8. 2-Deoxy-D-Ribose 1-Phosphate 1, 5-Phosphomutase Ec:5.4.2.7
   2-Deoxy-D-ribose 1-phosphate <=> 2-deoxy-D-ribose 5-phosphate(2-)  (cytosol)
   Genes: U7C_RS04500

9. glucose 6-phosphate dehydrogenase
   D-Glucose 6-phosphate + Nicotinamide adenine dinucleotide phosphate => 6-phospho-D-glucono-1,5-lactone + proton + Nicotinamide adenine dinucleotide phosphate - reduced  (cytosol)
   Genes: U7C_RS10940

10. 6-Phosphogluconolactonase, EC 3.1.1.31
   6-phospho-D-glucono-1,5-lactone + Water => 6-Phospho-D-gluconate + proton  (cytosol)
   Genes: 1158479.3.1842_32.peg

11. Phosphogluconate Dehydrogenase, EC 1.1.1.351, 1.1.1.44
   6-Phospho-D-gluconate + Nicotinamide adenine dinucleotide phosphate => Carbon dioxide + Nicotinamide adenine dinucleotide phosphate - reduced + D-ribulose 5-phosphate(2-)  (cytosol)
   Genes: 1158479.3.1389_18.peg

12. Ribulose 5-Phosphate 3-Epimerase, EC 5.1.3.1
   D-ribulose 5-phosphate(2-) <=> D-xylulose 5-phosphate(2-)  (cytosol)
   Genes: U7C_RS09550

13. Ribose-5-Phosphate Isomerase, EC 5.3.1.6
   alpha-D-Ribose 5-phosphate <=> D-ribulose 5-phosphate(2-)  (cytosol)
   Genes: U7C_RS15360

14. gluconokinase, EC 2.7.1.12
   ATP + D-gluconate => 6-Phospho-D-gluconate + ADP + proton  (cytosol)
   Genes: U7C_RS16180

15. Phosphopentomutase, EC 5.4.2.-, 5.4.2.2, 5.4.2.7
   alpha-D-Ribose 1-phosphate <=> alpha-D-Ribose 5-phosphate  (cytosol)
   Genes: U7C_RS04500

16. Phosphoribosylpyrophosphate Synthetase, EC 2.7.6.1
   ATP + alpha-D-Ribose 5-phosphate <=> AMP + proton + 5-Phospho-alpha-D-ribose 1-diphosphate  (cytosol)
   Genes: U7C_RS06155

17. Ribokinase, EC 2.7.1.15
   ATP + D-ribose => ADP + proton + alpha-D-Ribose 5-phosphate  (cytosol)
   Genes: U7C_RS05135

18. D-Ribulokinase, EC 2.7.1.47
   ATP + D-ribulose => ADP + proton + D-ribulose 5-phosphate(2-)  (cytosol)
   Genes: U7C_RS06475

19. L-ribulokinase (L-ribulose), EC 2.7.1.16
   ATP + L-Ribulose => ADP + proton + L-Ribulose 5-phosphate  (cytosol)
   Genes: U7C_RS06475

20. Xylitol Dehydrogenase (D-Xyulose-Forming), EC 1.1.1.9
   Nicotinamide adenine dinucleotide + xylitol <=> proton + Nicotinamide adenine dinucleotide - reduced + D-xylulose  (cytosol)
   Genes: U7C_RS05055 or U7C_RS05075

Subsystem: Pentose phosphate pathway